# Biosynthesis of secondary metabolites - Rhododendron vialii (part 2 of 5)
KEGG pathway rvl01110
Organism: Rhododendron vialii (Eukaryotes > Plants > Eudicots > Heath family)
The steps and any description are KEGG's general ones. This genome's genes are matched to them by orthology.

C5 isoprenoid biosynthesis, non-mevalonate pathway (module M00096, complete in this genome)
(4) 4-(Cytidine 5'-diphospho)-2-C-methyl-D-erythritol <=> 2-Phospho-4-(cytidine 5'-diphospho)-2-C-methyl-D-erythritol. 4-(Cytidine 5'-diphospho)-2-C-methyl-D-erythritol + ATP <=> 2-Phospho-4-(cytidine 5'-diphospho)-2-C-methyl-D-erythritol + ADP (R05634, EC 2.7.1.148). Catalysed by 4-diphosphocytidyl-2-C-methyl-D-erythritol kinase: 131312511.
(5) 2-Phospho-4-(cytidine 5'-diphospho)-2-C-methyl-D-erythritol <=> 2-C-Methyl-D-erythritol 2,4-cyclodiphosphate. 2-Phospho-4-(cytidine 5'-diphospho)-2-C-methyl-D-erythritol <=> 2-C-Methyl-D-erythritol 2,4-cyclodiphosphate + CMP (R05637, EC 4.6.1.12). Catalysed by 2-C-methyl-D-erythritol 2,4-cyclodiphosphate synthase: 131314879, 131314887.
(6) 2-C-Methyl-D-erythritol 2,4-cyclodiphosphate <=> 1-Hydroxy-2-methyl-2-butenyl 4-diphosphate. 2-C-Methyl-D-erythritol 2,4-cyclodiphosphate + 2 Reduced ferredoxin <=> 1-Hydroxy-2-methyl-2-butenyl 4-diphosphate + H2O + 2 Oxidized ferredoxin (R08689, EC 1.17.7.1). Catalysed by (E)-4-hydroxy-3-methylbut-2-enyl-diphosphate synthase: 131301222. Alternatively: 1-Hydroxy-2-methyl-2-butenyl 4-diphosphate + H2O + Oxidized flavodoxin <=> 2-C-Methyl-D-erythritol 2,4-cyclodiphosphate + Reduced flavodoxin (R10859, EC 1.17.7.3). Catalysed by (E)-4-hydroxy-3-methylbut-2-enyl-diphosphate synthase: 131301222.
(7) 1-Hydroxy-2-methyl-2-butenyl 4-diphosphate <=> Isopentenyl diphosphate. 1-Hydroxy-2-methyl-2-butenyl 4-diphosphate + 2 Reduced ferredoxin + 2 H+ <=> Isopentenyl diphosphate + 2 Oxidized ferredoxin + H2O (R05884, EC 1.17.7.4). Catalysed by 4-hydroxy-3-methylbut-2-en-1-yl diphosphate reductase: 131307886, 131307887.
(8) Isopentenyl diphosphate <=> Dimethylallyl diphosphate (R01123, EC 5.3.3.2). Catalysed by isopentenyl-diphosphate Delta-isomerase: 131301087.

Lysine biosynthesis, DAP aminotransferase pathway, aspartate => lysine (module M00527, complete in this genome)
(1) L-Aspartate <=> 4-Phospho-L-aspartate. ATP + L-Aspartate <=> ADP + 4-Phospho-L-aspartate (R00480, EC 2.7.2.4). Catalysed by aspartate kinase: 131298445, 131311406; bifunctional aspartokinase / homoserine dehydrogenase 1: 131320895, 131326290.
(2) 4-Phospho-L-aspartate <=> L-Aspartate 4-semialdehyde. L-Aspartate 4-semialdehyde + Orthophosphate + NADP+ <=> 4-Phospho-L-aspartate + NADPH + H+ (R02291, EC 1.2.1.11). Catalysed by aspartate-semialdehyde dehydrogenase: 131301731.
(3) L-Aspartate 4-semialdehyde <=> (2S,4S)-4-Hydroxy-2,3,4,5-tetrahydrodipicolinate. L-Aspartate 4-semialdehyde + Pyruvate <=> (2S,4S)-4-Hydroxy-2,3,4,5-tetrahydrodipicolinate + H2O (R10147, EC 4.3.3.7). Catalysed by 4-hydroxy-tetrahydrodipicolinate synthase: 131326491.
(4) (2S,4S)-4-Hydroxy-2,3,4,5-tetrahydrodipicolinate <=> 2,3,4,5-Tetrahydrodipicolinate. 2,3,4,5-Tetrahydrodipicolinate + NAD+ + H2O <=> (2S,4S)-4-Hydroxy-2,3,4,5-tetrahydrodipicolinate + NADH + H+ (R04198, EC 1.17.1.8). Catalysed by 4-hydroxy-tetrahydrodipicolinate reductase: 131301803. Alternatively: 2,3,4,5-Tetrahydrodipicolinate + NADP+ + H2O <=> (2S,4S)-4-Hydroxy-2,3,4,5-tetrahydrodipicolinate + NADPH + H+ (R04199, EC 1.17.1.8). Catalysed by 4-hydroxy-tetrahydrodipicolinate reductase: 131301803.
(5) 2,3,4,5-Tetrahydrodipicolinate <=> LL-2,6-Diaminoheptanedioate. LL-2,6-Diaminoheptanedioate + 2-Oxoglutarate <=> 2,3,4,5-Tetrahydrodipicolinate + L-Glutamate + H2O (R07613, EC 2.6.1.83). Catalysed by LL-diaminopimelate aminotransferase: 131308868, 131331889, 131332421.
(6) LL-2,6-Diaminoheptanedioate <=> meso-2,6-Diaminoheptanedioate (R02735, EC 5.1.1.7). Catalysed by diaminopimelate epimerase: 131326337.
(7) meso-2,6-Diaminoheptanedioate <=> L-Lysine. meso-2,6-Diaminoheptanedioate <=> L-Lysine + CO2 (R00451, EC 4.1.1.20). Catalysed by diaminopimelate decarboxylase: 131307955, 131321373.

Ascorbate biosynthesis, plants, fructose-6P => ascorbate (module M00114, complete in this genome)
(1) D-Fructose 6-phosphate <=> D-Mannose 6-phosphate. D-Mannose 6-phosphate <=> D-Fructose 6-phosphate (R00772, EC 5.3.1.8). Catalysed by mannose-6-phosphate isomerase: 131298966, 131304643.
(2) D-Mannose 6-phosphate <=> D-Mannose 1-phosphate (R01818, EC 5.4.2.8). Catalysed by phosphomannomutase: 131333304.
(3) D-Mannose 1-phosphate <=> GDP-mannose. GTP + D-Mannose 1-phosphate <=> Diphosphate + GDP-mannose (R00885, EC 2.7.7.13). Catalysed by mannose-1-phosphate guanylyltransferase: 131300112, 131304118, 131310933, 131320456.
(4) GDP-mannose <=> GDP-L-galactose (R00889, EC 5.1.3.18). Catalysed by GDP-D-mannose 3', 5'-epimerase: 131316810, 131333403.
(5) GDP-L-galactose <=> beta-L-Galactose 1-phosphate. GDP-L-galactose + D-Mannose 1-phosphate <=> beta-L-Galactose 1-phosphate + GDP-mannose (R07678, EC 2.7.7.69). Catalysed by GDP-L-galactose phosphorylase: 131303305, 131329579.
(6) beta-L-Galactose 1-phosphate <=> L-Galactose. beta-L-Galactose 1-phosphate + H2O <=> L-Galactose + Orthophosphate (R07674, EC 3.1.3.93). Catalysed by inositol-phosphate phosphatase / L-galactose 1-phosphate phosphatase: 131310556, 131312893; inositol-phosphate phosphatase / L-galactose 1-phosphate phosphatase / histidinol-phosphatase: 131307958, 131325178.
(7) L-Galactose <=> L-Galactono-1,4-lactone. L-Galactose + NAD+ <=> L-Galactono-1,4-lactone + NADH + H+ (R07675, EC 1.1.1.316). Catalysed by L-galactose dehydrogenase: 131307255.
(8) L-Galactono-1,4-lactone <=> Ascorbate. L-Galactono-1,4-lactone + 2 Ferricytochrome c <=> Ascorbate + 2 Ferrocytochrome c + 2 H+ (R00640, EC 1.3.2.3). Catalysed by L-galactono-1,4-lactone dehydrogenase: 131318620.

Gibberellin A12 biosynthesis, plants, GAPP => GA12 (module M00927, complete in this genome)
(1) Geranylgeranyl diphosphate <=> ent-Copalyl diphosphate (R02068, EC 5.5.1.13). Catalysed by ent-copalyl diphosphate synthase: 131314400, 131314402, 131314403, 131323816.
(2) ent-Copalyl diphosphate <=> ent-Kaurene. ent-Copalyl diphosphate <=> ent-Kaurene + Diphosphate (R05092, EC 4.2.3.19). Catalysed by ent-kaurene synthase: 131329521.
(3) ent-Kaurene <=> Kaur-16-en-18-ol. ent-Kaurene + [Reduced NADPH---hemoprotein reductase] + Oxygen <=> Kaur-16-en-18-ol + [Oxidized NADPH---hemoprotein reductase] + H2O (R06291, EC 1.14.14.86). Catalysed by ent-kaurene oxidase: 131332479.
(4) Kaur-16-en-18-ol <=> Kaur-16-en-18-al. Kaur-16-en-18-ol + [Reduced NADPH---hemoprotein reductase] + Oxygen <=> Kaur-16-en-18-al + [Oxidized NADPH---hemoprotein reductase] + 2 H2O (R06292, EC 1.14.14.86). Catalysed by ent-kaurene oxidase: 131332479.
(5) Kaur-16-en-18-al <=> Kaur-16-en-18-oic acid. Kaur-16-en-18-al + [Reduced NADPH---hemoprotein reductase] + Oxygen <=> Kaur-16-en-18-oic acid + [Oxidized NADPH---hemoprotein reductase] + H2O (R06293, EC 1.14.14.86). Catalysed by ent-kaurene oxidase: 131332479.
(6) Kaur-16-en-18-oic acid <=> ent-7alpha-Hydroxykaur-16-en-19-oic acid. Kaur-16-en-18-oic acid + [Reduced NADPH---hemoprotein reductase] + Oxygen <=> ent-7alpha-Hydroxykaur-16-en-19-oic acid + [Oxidized NADPH---hemoprotein reductase] + H2O (R06294, EC 1.14.14.107). Catalysed by ent-kaurenoic acid monooxygenase: 131334167.
(7) ent-7alpha-Hydroxykaur-16-en-19-oic acid <=> Gibberellin A12 aldehyde. ent-7alpha-Hydroxykaur-16-en-19-oic acid + [Reduced NADPH---hemoprotein reductase] + Oxygen <=> Gibberellin A12 aldehyde + [Oxidized NADPH---hemoprotein reductase] + 2 H2O (R06295, EC 1.14.14.107). Catalysed by ent-kaurenoic acid monooxygenase: 131334167.
(8) Gibberellin A12 aldehyde <=> Gibberellin A12. Gibberellin A12 aldehyde + [Reduced NADPH---hemoprotein reductase] + Oxygen <=> Gibberellin A12 + [Oxidized NADPH---hemoprotein reductase] + H2O (R06297, EC 1.14.14.107). Catalysed by ent-kaurenoic acid monooxygenase: 131334167.

Gibberellin A4/A1 biosynthesis, plants, GA12/GA53 => GA4/GA1 (module M00928, complete in this genome)
(1) Gibberellin A12 <=> Gibberellin A15 open lactone. Gibberellin A12 + 2-Oxoglutarate + Oxygen <=> Gibberellin A15 open lactone + Succinate + CO2 (R06322, EC 1.14.11.12). Catalysed by gibberellin-44 dioxygenase: 131319011, 131333046, 131334153.
(2) Gibberellin A15 open lactone <=> Gibberellin A24. Gibberellin A15 open lactone + 2-Oxoglutarate + Oxygen <=> Gibberellin A24 + Succinate + CO2 + H2O (R06323, EC 1.14.11.12). Catalysed by gibberellin-44 dioxygenase: 131319011, 131333046, 131334153.
(3) Gibberellin A24 <=> Gibberellin A9. Gibberellin A24 <=> Gibberellin A9 + CO2 (R06326, EC 1.14.11.12). Catalysed by gibberellin-44 dioxygenase: 131319011, 131333046, 131334153.
(4) Gibberellin A9 <=> Gibberellin A4. Gibberellin A9 + 2-Oxoglutarate + Oxygen <=> Gibberellin A4 + Succinate + CO2 (R06336, EC 1.14.11.15). Catalysed by gibberellin 3beta-dioxygenase: 131309797, 131315594, 131335463.
(5) New starting compound: Gibberellin A53 <=> Gibberellin A44 diacid. Gibberellin A53 + 2-Oxoglutarate + Oxygen <=> Gibberellin A44 diacid + Succinate + CO2 (R05097, EC 1.14.11.12). Catalysed by gibberellin-44 dioxygenase: 131319011, 131333046, 131334153.
(6) Gibberellin A44 diacid <=> Gibberellin A19. Gibberellin A44 diacid + 2-Oxoglutarate + Oxygen <=> Gibberellin A19 + Succinate + CO2 + H2O (R03806, EC 1.14.11.12). Catalysed by gibberellin-44 dioxygenase: 131319011, 131333046, 131334153.
(7) Gibberellin A19 <=> Gibberellin A20. Gibberellin A19 + 2 2-Oxoglutarate + 2 Oxygen <=> Gibberellin A20 + 3 CO2 + 2 Succinate + H2O (R03807, EC 1.14.11.12). Catalysed by gibberellin-44 dioxygenase: 131319011, 131333046, 131334153.
(8) Gibberellin A20 <=> Gibberellin A1. Gibberellin A20 + 2-Oxoglutarate + Oxygen <=> Gibberellin A1 + Succinate + CO2 (R03009, EC 1.14.11.15). Catalysed by gibberellin 3beta-dioxygenase: 131309797, 131315594, 131335463.

Shikimate pathway, phosphoenolpyruvate + erythrose-4P => chorismate (module M00022, complete in this genome)
(1) Phosphoenolpyruvate + D-Erythrose 4-phosphate <=> 2-Dehydro-3-deoxy-D-arabino-heptonate 7-phosphate. Phosphoenolpyruvate + D-Erythrose 4-phosphate + H2O <=> 2-Dehydro-3-deoxy-D-arabino-heptonate 7-phosphate + Orthophosphate (R01826, EC 2.5.1.54). Catalysed by 3-deoxy-7-phosphoheptulonate synthase: 131298230, 131298231, 131325725, 131328875, 131332184.
(2) 2-Dehydro-3-deoxy-D-arabino-heptonate 7-phosphate <=> 3-Dehydroquinate. 2-Dehydro-3-deoxy-D-arabino-heptonate 7-phosphate <=> 3-Dehydroquinate + Orthophosphate (R03083, EC 4.2.3.4). Catalysed by 3-dehydroquinate synthase: 131298356.
(3) 3-Dehydroquinate <=> 3-Dehydroshikimate. 3-Dehydroquinate <=> 3-Dehydroshikimate + H2O (R03084, EC 4.2.1.10). Catalysed by 3-dehydroquinate dehydratase / shikimate dehydrogenase: 131315147, 131316836, 131332297, 131334866, 131334867.
(4) 3-Dehydroshikimate <=> Shikimate. Shikimate + NADP+ <=> 3-Dehydroshikimate + NADPH + H+ (R02413, EC 1.1.1.25). Catalysed by 3-dehydroquinate dehydratase / shikimate dehydrogenase: 131315147, 131316836, 131332297, 131334866, 131334867.
(5) Shikimate <=> Shikimate 3-phosphate. ATP + Shikimate <=> ADP + Shikimate 3-phosphate (R02412, EC 2.7.1.71). Catalysed by shikimate kinase: 131303295, 131306558.
(6) Shikimate 3-phosphate <=> 5-O-(1-Carboxyvinyl)-3-phosphoshikimate. Phosphoenolpyruvate + Shikimate 3-phosphate <=> Orthophosphate + 5-O-(1-Carboxyvinyl)-3-phosphoshikimate (R03460, EC 2.5.1.19). Catalysed by 3-phosphoshikimate 1-carboxyvinyltransferase: 131324759, 131333178.
(7) 5-O-(1-Carboxyvinyl)-3-phosphoshikimate <=> Chorismate. 5-O-(1-Carboxyvinyl)-3-phosphoshikimate <=> Chorismate + Orthophosphate (R01714, EC 4.2.3.5). Catalysed by chorismate synthase: 131300626.

Castasterone biosynthesis, plants, campesterol => castasterone (module M00371, complete in this genome)
(1) Campesterol <=> 22alpha-Hydroxy-campesterol. Campesterol + Oxygen + [Reduced NADPH---hemoprotein reductase] <=> 22alpha-Hydroxy-campesterol + [Oxidized NADPH---hemoprotein reductase] + H2O (R07445, EC 1.14.14.178). Catalysed by steroid 22S-hydroxylase: 131336713; steroid 22S-hydroxylase: 131304095, 131330247.
(2) 22alpha-Hydroxy-campesterol <=> (22S)-22-Hydroxycampest-4-en-3-one. 22alpha-Hydroxy-campesterol + [Reduced NADPH---hemoprotein reductase] + Oxygen <=> (22S)-22-Hydroxycampest-4-en-3-one + [Oxidized NADPH---hemoprotein reductase] + 2 H2O (R07446, EC 1.14.19.79). Catalysed by 3beta,22alpha-dihydroxysteroid 3-dehydrogenase: 131320543.
(3) (22S)-22-Hydroxycampest-4-en-3-one <=> 22alpha-Hydroxy-5alpha-campestan-3-one. (22S)-22-Hydroxycampest-4-en-3-one + NADPH + H+ <=> 22alpha-Hydroxy-5alpha-campestan-3-one + NADP+ (R07447, EC 1.3.1.22). Catalysed by steroid 5-alpha-reductase: 131325959.
(4) 22alpha-Hydroxy-5alpha-campestan-3-one <=> 3-Dehydro-6-deoxoteasterone. 22alpha-Hydroxy-5alpha-campestan-3-one + [Reduced NADPH---hemoprotein reductase] + Oxygen <=> 3-Dehydro-6-deoxoteasterone + [Oxidized NADPH---hemoprotein reductase] + H2O (R07791, EC 1.14.14.147). Catalysed by 3-epi-6-deoxocathasterone 23-monooxygenase: 131303225; 3-epi-6-deoxocathasterone 23-monooxygenase: 131309902, 131335824.
(5) 3-Dehydro-6-deoxoteasterone => 6-Deoxotyphasterol. Reaction R07473. No gene is listed for this step.
(6) 6-Deoxotyphasterol <=> 6-Deoxocastasterone. 6-Deoxotyphasterol + NADPH + H+ + Oxygen <=> 6-Deoxocastasterone + NADP+ + H2O (R07474, EC 1.14.-.-). Catalysed by typhasterol/6-deoxotyphasterol 2alpha-hydroxylase: 131335811.
(7) 6-Deoxocastasterone <=> 6alpha-Hydroxycastasterone. 6-Deoxocastasterone + Oxygen + [Reduced NADPH---hemoprotein reductase] <=> 6alpha-Hydroxycastasterone + H2O + [Oxidized NADPH---hemoprotein reductase] (R07450, EC 1.14.14.179). Catalysed by brassinosteroid 6-oxygenase: 131301037, 131304513, 131336204.
(8) 6alpha-Hydroxycastasterone <=> Castasterone. 6alpha-Hydroxycastasterone + Oxygen + [Reduced NADPH---hemoprotein reductase] <=> Castasterone + 2 H2O + [Oxidized NADPH---hemoprotein reductase] (R07451, EC 1.14.14.179). Catalysed by brassinosteroid 6-oxygenase: 131301037, 131304513, 131336204.

C5 isoprenoid biosynthesis, mevalonate pathway (module M00095, complete in this genome)
(1) Acetyl-CoA <=> Acetoacetyl-CoA. 2 Acetyl-CoA <=> CoA + Acetoacetyl-CoA (R00238, EC 2.3.1.16, 2.3.1.9). Catalysed by acetyl-CoA C-acetyltransferase: 131315183, 131323429, 131330398; acetyl-CoA acyltransferase 1: 131300387, 131314168, 131318021.
(2) Acetoacetyl-CoA + Acetyl-CoA <=> (S)-3-Hydroxy-3-methylglutaryl-CoA. (S)-3-Hydroxy-3-methylglutaryl-CoA + CoA <=> Acetyl-CoA + H2O + Acetoacetyl-CoA (R01978, EC 2.3.3.10). Catalysed by hydroxymethylglutaryl-CoA synthase: 131331841.
(3) (S)-3-Hydroxy-3-methylglutaryl-CoA <=> (R)-Mevalonate. (R)-Mevalonate + CoA + 2 NADP+ <=> (S)-3-Hydroxy-3-methylglutaryl-CoA + 2 NADPH + 2 H+ (R02082, EC 1.1.1.34). Catalysed by hydroxymethylglutaryl-CoA reductase (NADPH): 131299050, 131304380, 131307834, 131330784.
(4) (R)-Mevalonate <=> (R)-5-Phosphomevalonate. ATP + (R)-Mevalonate <=> ADP + (R)-5-Phosphomevalonate (R02245, EC 2.7.1.36). Catalysed by mevalonate kinase: 131333322.
(5) (R)-5-Phosphomevalonate <=> (R)-5-Diphosphomevalonate. ATP + (R)-5-Phosphomevalonate <=> ADP + (R)-5-Diphosphomevalonate (R03245, EC 2.7.4.2). Catalysed by phosphomevalonate kinase: 131308225, 131333799.
(6) (R)-5-Diphosphomevalonate <=> Isopentenyl diphosphate. ATP + (R)-5-Diphosphomevalonate <=> ADP + Orthophosphate + Isopentenyl diphosphate + CO2 (R01121, EC 4.1.1.33). Catalysed by diphosphomevalonate decarboxylase: 131300633, 131318446.
(7) Isopentenyl diphosphate <=> Dimethylallyl diphosphate. Reaction R01123 (131301087), as in step 8 of module M00096.

Tryptophan biosynthesis, chorismate => tryptophan (module M00023, complete in this genome)
(1) Chorismate <=> Anthranilate. Chorismate + Ammonia <=> Anthranilate + Pyruvate + H2O (R00985, EC 4.1.3.27). Catalysed by anthranilate synthase component I: 131314334, 131320528; anthranilate synthase component II: 131300795. Alternatively: Chorismate + L-Glutamine <=> Anthranilate + Pyruvate + L-Glutamate (R00986, EC 4.1.3.27). Catalysed by anthranilate synthase component I: 131314334, 131320528; anthranilate synthase component II: 131300795.
(2) Anthranilate <=> N-(5-Phospho-D-ribosyl)anthranilate. N-(5-Phospho-D-ribosyl)anthranilate + Diphosphate <=> Anthranilate + 5-Phospho-alpha-D-ribose 1-diphosphate (R01073, EC 2.4.2.18). Catalysed by anthranilate phosphoribosyltransferase: 131304819, 131332984, 131335858.
(3) N-(5-Phospho-D-ribosyl)anthranilate <=> 1-(2-Carboxyphenylamino)-1-deoxy-D-ribulose 5-phosphate (R03509, EC 5.3.1.24). Catalysed by phosphoribosylanthranilate isomerase: 131320561.
(4) 1-(2-Carboxyphenylamino)-1-deoxy-D-ribulose 5-phosphate <=> Indoleglycerol phosphate. 1-(2-Carboxyphenylamino)-1-deoxy-D-ribulose 5-phosphate <=> Indoleglycerol phosphate + CO2 + H2O (R03508, EC 4.1.1.48). Catalysed by indole-3-glycerol phosphate synthase: 131323445.
(5) Indoleglycerol phosphate <=> L-Tryptophan. L-Serine + Indoleglycerol phosphate <=> L-Tryptophan + D-Glyceraldehyde 3-phosphate + H2O (R02722, EC 4.2.1.20). Catalysed by tryptophan synthase alpha chain: 131313687; tryptophan synthase beta chain: 131313453, 131314006, 131321704, 131330456; tryptophan synthase beta chain: 131336055.

Glyoxylate cycle (module M00012, complete in this genome)
(1) Acetyl-CoA + Oxaloacetate <=> Citrate. Citrate + CoA <=> Acetyl-CoA + H2O + Oxaloacetate (R00351, EC 2.3.3.1). Catalysed by citrate synthase: 131329945, 131334251.
(2) Citrate <=> cis-Aconitate. Citrate <=> cis-Aconitate + H2O (R01325, EC 4.2.1.3). Catalysed by aconitate hydratase: 131322390, 131330488, 131330647.
(3) cis-Aconitate <=> Isocitrate. Isocitrate <=> cis-Aconitate + H2O (R01900, EC 4.2.1.3). Catalysed by aconitate hydratase: 131322390, 131330488, 131330647.
(4) Isocitrate <=> Glyoxylate. Isocitrate <=> Succinate + Glyoxylate (R00479, EC 4.1.3.1). Catalysed by isocitrate/methylisocitrate lyase: 131330657.
(5) Acetyl-CoA + Glyoxylate <=> (S)-Malate. (S)-Malate + CoA <=> Acetyl-CoA + H2O + Glyoxylate (R00472, EC 2.3.3.9). Catalysed by malate synthase: 131310935.
(6) (S)-Malate <=> Oxaloacetate. (S)-Malate + NAD+ <=> Oxaloacetate + NADH + H+ (R00342, EC 1.1.1.37). Catalysed by malate dehydrogenase: 131315513, 131331767, 131331768; malate dehydrogenase: 131304207, 131307258, 131323386, 131325985, 131331547.

Threonine biosynthesis, aspartate => homoserine => threonine (module M00018, complete in this genome)
(1) L-Aspartate <=> 4-Phospho-L-aspartate. Reaction R00480 (131298445, 131311406, 131320895, 131326290), as in step 1 of module M00527.
(2) 4-Phospho-L-aspartate <=> L-Aspartate 4-semialdehyde. Reaction R02291 (131301731), as in step 2 of module M00527.
(3) L-Aspartate 4-semialdehyde <=> L-Homoserine. L-Homoserine + NAD+ <=> L-Aspartate 4-semialdehyde + NADH + H+ (R01773, EC 1.1.1.3). Catalysed by bifunctional aspartokinase / homoserine dehydrogenase 1: 131320895, 131326290. Alternatively: L-Homoserine + NADP+ <=> L-Aspartate 4-semialdehyde + NADPH + H+ (R01775, EC 1.1.1.3). Catalysed by bifunctional aspartokinase / homoserine dehydrogenase 1: 131320895, 131326290.
(4) L-Homoserine <=> O-Phospho-L-homoserine. ATP + L-Homoserine <=> ADP + O-Phospho-L-homoserine (R01771, EC 2.7.1.39). Catalysed by homoserine kinase: 131321070.
(5) O-Phospho-L-homoserine <=> L-Threonine. O-Phospho-L-homoserine + H2O <=> L-Threonine + Orthophosphate (R01466, EC 4.2.3.1). Catalysed by threonine synthase: 131325374, 131335779.

Flavanone biosynthesis, phenylalanine => naringenin (module M00137, complete in this genome)
(1) L-Phenylalanine <=> trans-Cinnamate. Reaction R00697 (131314929, 131318698, 131324739), as in step 1 of module M00039.
(2) trans-Cinnamate <=> 4-Coumarate. Reaction R02253 (131315374, 131334135), as in step 2 of module M00039.
(3) 4-Coumarate <=> p-Coumaroyl-CoA. Reaction R01616 (131300962, 131308441, 131308451, 131308459, 131308468, 131308476, 131310929, 131311479, 131318458, 131333821, 131334890, 131335288, 131336474), as in step 4 of module M00039.
(4) p-Coumaroyl-CoA <=> Naringenin chalcone. p-Coumaroyl-CoA + 3 Malonyl-CoA <=> Naringenin chalcone + 4 CoA + 3 CO2 (R01613, EC 2.3.1.74). Catalysed by chalcone synthase: 131298431, 131300368, 131300396, 131300881, 131300885, 131300886, 131306416, 131318026, 131328733.
(5) Naringenin chalcone <=> Naringenin. Naringenin <=> Naringenin chalcone (R02446, EC 5.5.1.6). Catalysed by chalcone isomerase: 131308370, 131318761, 131319246, 131320644.

Abscisic acid biosynthesis, plants, 9'-cis-neoxanthin/9-cis-violaxanthin => abscisic acid (module M00372, complete in this genome)
(1) 9'-cis-Neoxanthin <=> Xanthoxin. 9'-cis-Neoxanthin + Oxygen <=> Xanthoxin + C25-Allenic-apo-aldehyde (R06952, EC 1.13.11.51). Catalysed by 9-cis-epoxycarotenoid dioxygenase: 131300386, 131314459, 131323483, 131329484, 131332912, 131333078, 131333181, 131333365.
(2) New starting compound: 9-cis-Violaxanthin <=> Xanthoxin. 9-cis-Violaxanthin + Oxygen <=> Xanthoxin + C25-Epoxy-apo-aldehyde (R06953, EC 1.13.11.51). Catalysed by 9-cis-epoxycarotenoid dioxygenase: 131300386, 131314459, 131323483, 131329484, 131332912, 131333078, 131333181, 131333365.
(3) Xanthoxin <=> Abscisic aldehyde. Xanthoxin + NAD+ <=> Abscisic aldehyde + NADH + H+ (R06954, EC 1.1.1.288). Catalysed by xanthoxin dehydrogenase: 131334732.
(4) Abscisic aldehyde <=> Abscisate. Abscisic aldehyde + H2O + Oxygen <=> Abscisate + Hydrogen peroxide (R06957, EC 1.2.3.14). Catalysed by abscisic-aldehyde oxidase: 131312477.

Leucine biosynthesis, 2-oxoisovalerate => 2-oxoisocaproate (module M00432, complete in this genome)
(1) 3-Methyl-2-oxobutanoic acid + Acetyl-CoA <=> alpha-Isopropylmalate. alpha-Isopropylmalate + CoA <=> Acetyl-CoA + 3-Methyl-2-oxobutanoic acid + H2O (R01213, EC 2.3.3.13). Catalysed by 2-isopropylmalate synthase: 131300076, 131321683, 131321685.
(2) alpha-Isopropylmalate <=> (2R,3S)-3-Isopropylmalate. alpha-Isopropylmalate <=> 2-Isopropylmaleate + H2O (R03968, EC 4.2.1.33). Catalysed by 3-isopropylmalate/(R)-2-methylmalate dehydratase large subunit: 131321995, 131334530; 3-isopropylmalate/(R)-2-methylmalate dehydratase small subunit: 131333030. Then: (2R,3S)-3-Isopropylmalate <=> 2-Isopropylmaleate + H2O (R04001, EC 4.2.1.33). Catalysed by 3-isopropylmalate/(R)-2-methylmalate dehydratase large subunit: 131321995, 131334530; 3-isopropylmalate/(R)-2-methylmalate dehydratase small subunit: 131333030.
(3) (2R,3S)-3-Isopropylmalate => 4-Methyl-2-oxopentanoate. (2R,3S)-3-Isopropylmalate + NAD+ <=> (2S)-2-Isopropyl-3-oxosuccinate + NADH + H+ (R04426, EC 1.1.1.85). Catalysed by 3-isopropylmalate dehydrogenase: 131335368. Then: 4-Methyl-2-oxopentanoate + CO2 <=> (2S)-2-Isopropyl-3-oxosuccinate (R01652). Non-enzymatic.

Lutein biosynthesis, plants, lycopene => lutein (module M01040, complete in this genome)
(1) Lycopene <=> delta-Carotene (R06963, EC 5.5.1.18). Catalysed by lycopene epsilon-cyclase: 131320055.
(2) delta-Carotene <=> alpha-Carotene (R06962, EC 5.5.1.19). Catalysed by lycopene beta-cyclase: 131321807.
(3) alpha-Carotene <=> Zeinoxanthin. alpha-Carotene + 2 Reduced ferredoxin + H+ + Oxygen <=> Zeinoxanthin + 2 Oxidized ferredoxin + H2O (R07530, EC 1.14.15.24, 1.14.-.-). Catalysed by beta-carotene 3-hydroxylase: 131300256, 131319655; beta-ring hydroxylase: 131327257.
(4) Zeinoxanthin <=> Lutein. Zeinoxanthin + [Reduced NADPH---hemoprotein reductase] + Oxygen <=> Lutein + [Oxidized NADPH---hemoprotein reductase] + H2O (R07531, EC 1.14.14.158). Catalysed by carotenoid epsilon hydroxylase: 131324690.

Xanthophyll cycle (module M01046, complete in this genome)
(1) Violaxanthin <=> Antheraxanthin. Violaxanthin + Ascorbate <=> Antheraxanthin + Dehydroascorbate + H2O (R07178, EC 1.23.5.1). Catalysed by violaxanthin de-epoxidase: 131303930.
(2) Antheraxanthin <=> Zeaxanthin. Antheraxanthin + Ascorbate <=> Zeaxanthin + Dehydroascorbate + H2O (R07179, EC 1.23.5.1). Catalysed by violaxanthin de-epoxidase: 131303930.
(3) Zeaxanthin <=> Antheraxanthin. Zeaxanthin + 2 Reduced ferredoxin + 2 H+ + Oxygen <=> Antheraxanthin + 2 Oxidized ferredoxin + H2O (R06946, EC 1.14.15.21). Catalysed by zeaxanthin epoxidase: 131303690, 131334258.
(4) Antheraxanthin <=> Violaxanthin. Antheraxanthin + 2 Reduced ferredoxin + 2 H+ + Oxygen <=> Violaxanthin + 2 Oxidized ferredoxin + H2O (R06947, EC 1.14.15.21). Catalysed by zeaxanthin epoxidase: 131303690, 131334258.

Zeaxanthin biosynthesis, lycopene => beta-carotene => zeaxanthin (module M01045, complete in this genome)
(1) Lycopene <=> gamma-Carotene (R05341, EC 5.5.1.19). Catalysed by lycopene beta-cyclase: 131321807.
(2) gamma-Carotene <=> beta-Carotene (R03824, EC 5.5.1.19). Catalysed by lycopene beta-cyclase: 131321807.
(3) beta-Carotene <=> beta-Cryptoxanthin. beta-Carotene + 2 Reduced ferredoxin + H+ + Oxygen <=> beta-Cryptoxanthin + 2 Oxidized ferredoxin + H2O (R07558, EC 1.14.15.24, 1.14.-.-). Catalysed by beta-carotene 3-hydroxylase: 131300256, 131319655; beta-ring hydroxylase: 131327257.
(4) beta-Cryptoxanthin <=> Zeaxanthin. beta-Cryptoxanthin + 2 Reduced ferredoxin + H+ + Oxygen <=> Zeaxanthin + 2 Oxidized ferredoxin + H2O (R07559, EC 1.14.15.24, 1.14.-.-). Catalysed by beta-carotene 3-hydroxylase: 131300256, 131319655; beta-ring hydroxylase: 131327257.

Ethylene biosynthesis, methionine => ethylene (module M00368, complete in this genome)
(1) L-Methionine <=> S-Adenosyl-L-methionine. Orthophosphate + Diphosphate + S-Adenosyl-L-methionine <=> ATP + L-Methionine + H2O (R00177, EC 2.5.1.6). Catalysed by S-adenosylmethionine synthetase: 131308688, 131314899, 131320991, 131325475, 131327296.
(2) S-Adenosyl-L-methionine <=> 1-Aminocyclopropane-1-carboxylate. S-Adenosyl-L-methionine <=> 1-Aminocyclopropane-1-carboxylate + 5'-Methylthioadenosine (R00179, EC 4.4.1.14). Catalysed by 1-aminocyclopropane-1-carboxylate synthase: 131303913, 131325805, 131332012; 1-aminocyclopropane-1-carboxylate synthase 1/2/6: 131314874, 131334640.
(3) 1-Aminocyclopropane-1-carboxylate <=> Ethylene. 1-Aminocyclopropane-1-carboxylate + Ascorbate + Oxygen <=> Ethylene + Cyanide ion + Dehydroascorbate + CO2 + 2 H2O (R07214, EC 1.14.17.4). Catalysed by aminocyclopropanecarboxylate oxidase: 131307282, 131307307, 131315228, 131320081, 131330728, 131330729, 131330730.

C10-C20 isoprenoid biosynthesis, bacteria (module M00364, complete in this genome)
(1) Dimethylallyl diphosphate + Isopentenyl diphosphate <=> Geranyl diphosphate. Dimethylallyl diphosphate + Isopentenyl diphosphate <=> Diphosphate + Geranyl diphosphate (R01658, EC 2.5.1.1). Catalysed by farnesyl diphosphate synthase: 131321912; geranylgeranyl diphosphate synthase, type II: 131308244, 131322402, 131329733, 131330498, 131331072; geranyl diphosphate synthase: 131316031, 131326374.
(2) Geranyl diphosphate + Isopentenyl diphosphate <=> trans,trans-Farnesyl diphosphate. Geranyl diphosphate + Isopentenyl diphosphate <=> Diphosphate + trans,trans-Farnesyl diphosphate (R02003, EC 2.5.1.10). Catalysed by farnesyl diphosphate synthase: 131321912; geranylgeranyl diphosphate synthase, type II: 131308244, 131322402, 131329733, 131330498, 131331072.
(3) trans,trans-Farnesyl diphosphate + Isopentenyl diphosphate <=> Geranylgeranyl diphosphate. trans,trans-Farnesyl diphosphate + Isopentenyl diphosphate <=> Diphosphate + Geranylgeranyl diphosphate (R02061, EC 2.5.1.29). Catalysed by geranylgeranyl diphosphate synthase, type II: 131308244, 131322402, 131329733, 131330498, 131331072.

Tyrosine biosynthesis, chorismate => arogenate => tyrosine (module M00040, complete in this genome)
(1) Chorismate <=> Prephenate (R01715, EC 5.4.99.5). Catalysed by chorismate mutase: 131302301, 131311727, 131333883.
(2) Prephenate <=> L-Arogenate. Oxaloacetate + L-Arogenate <=> L-Aspartate + Prephenate (R01731, EC 2.6.1.78). Catalysed by bifunctional aspartate aminotransferase and glutamate/aspartate-prephenate aminotransferase: 131298190, 131298191, 131324330.
(3) L-Arogenate <=> L-Tyrosine. L-Arogenate + NADP+ <=> L-Tyrosine + CO2 + NADPH + H+ (R00733, EC 1.3.1.78). Catalysed by arogenate dehydrogenase (NADP+), plant: 131299622, 131301575.

Flavonoid biosynthesis, naringenin => pelargonidin (module M00138, complete in this genome)
(1) Naringenin <=> Dihydrokaempferol. Naringenin + 2-Oxoglutarate + Oxygen <=> Dihydrokaempferol + Succinate + CO2 (R02444, EC 1.14.11.9). Catalysed by naringenin 3-dioxygenase: 131298380, 131334463.
(2) Dihydrokaempferol <=> cis-3,4-Leucopelargonidin. cis-3,4-Leucopelargonidin + NADP+ <=> Dihydrokaempferol + NADPH + H+ (R03123, EC 1.1.1.219). Catalysed by bifunctional dihydroflavonol 4-reductase/flavanone 4-reductase: 131297914, 131328276.
(3) cis-3,4-Leucopelargonidin <=> Pelargonidin. cis-3,4-Leucopelargonidin + 2-Oxoglutarate + Oxygen <=> Pelargonidin + Succinate + CO2 + 2 H2O (R04276, EC 1.14.20.4). Catalysed by anthocyanidin synthase: 131331854.

Cysteine biosynthesis, serine => cysteine (module M00021, complete in this genome)
(1) L-Serine <=> O-Acetyl-L-serine. L-Serine + Acetyl-CoA <=> O-Acetyl-L-serine + CoA (R00586, EC 2.3.1.30). Catalysed by serine O-acetyltransferase: 131304063, 131312857, 131322356, 131335955.
(2) O-Acetyl-L-serine + Hydrogen sulfide <=> L-Cysteine. O-Acetyl-L-serine + Hydrogen sulfide <=> L-Cysteine + Acetate (R00897, EC 2.5.1.47). Catalysed by cysteine synthase: 131300673, 131325237, 131325239, 131325247, 131325248, 131325249, 131325250, 131329660; L-3-cyanoalanine synthase/ cysteine synthase: 131333122.

Plastoquinone biosynthesis, homogentisate + solanesyl-PP => plastoquinol (module M00933, complete in this genome)
(1) Homogentisate + all-trans-Nonaprenyl diphosphate <=> 2-Methyl-6-solanyl-1,4-benzoquinol. Homogentisate + all-trans-Nonaprenyl diphosphate <=> 2-Methyl-6-solanyl-1,4-benzoquinol + Diphosphate + CO2 (R08782, EC 2.5.1.117). Catalysed by homogentisate solanesyltransferase: 131318825.
(2) 2-Methyl-6-solanyl-1,4-benzoquinol <=> Plastoquinol-9. S-Adenosyl-L-methionine + 2-Methyl-6-solanyl-1,4-benzoquinol <=> S-Adenosyl-L-homocysteine + Plastoquinol-9 (R10709, EC 2.1.1.295). Catalysed by MPBQ/MSBQ methyltransferase: 131313665, 131322104, 131324225.

Siroheme biosynthesis, glutamyl-tRNA => siroheme (module M00846, partly present)
(1) L-Glutamyl-tRNA(Glu) <=> (S)-4-Amino-5-oxopentanoate. Reaction R04109 (131328025, 131330742, 131331995), as in step 2 of module M00121.
(2) (S)-4-Amino-5-oxopentanoate <=> 5-Aminolevulinate. Reaction R02272 (131311962), as in step 3 of module M00121.
(3) 5-Aminolevulinate <=> Porphobilinogen. Reaction R00036 (131327423), as in step 4 of module M00121.
(4) Porphobilinogen <=> Hydroxymethylbilane. Reaction R00084 (131331242), as in step 5 of module M00121.
(5) Hydroxymethylbilane <=> Uroporphyrinogen III. Reaction R03165 (131331169), as in step 6 of module M00121.
(6) Uroporphyrinogen III <=> Precorrin 2. 2 S-Adenosyl-L-methionine + Uroporphyrinogen III <=> 2 S-Adenosyl-L-homocysteine + Precorrin 2 (R03194, EC 2.1.1.107). Catalysed by uroporphyrin-III C-methyltransferase: 131334278.
(7) Precorrin 2 <=> Sirohydrochlorin. Reaction R03947. No gene is listed for this step.
(8) Sirohydrochlorin <=> Siroheme. Siroheme + 2 H+ <=> Fe2+ + Sirohydrochlorin (R02864, EC 4.99.1.4). Catalysed by sirohydrochlorin ferrochelatase: 131300310.

Ornithine-ammonia cycle (module M00978, partly present)
(1) Ammonia <=> L-Glutamine. ATP + L-Glutamate + Ammonia <=> ADP + Orthophosphate + L-Glutamine (R00253, EC 6.3.1.2). Catalysed by glutamine synthetase: 131304418, 131323209.
(2) L-Glutamine <=> Carbamoyl phosphate. 2 ATP + L-Glutamine + HCO3- + H2O <=> 2 ADP + Orthophosphate + L-Glutamate + Carbamoyl phosphate (R00575, EC 6.3.5.5). Catalysed by carbamoyl-phosphate synthase large subunit: 131317270; carbamoyl-phosphate synthase small subunit: 131336366.
(3) Carbamoyl phosphate <=> L-Citrulline. Carbamoyl phosphate + L-Ornithine <=> Orthophosphate + L-Citrulline (R01398, EC 2.1.3.3). Catalysed by ornithine carbamoyltransferase: 131334551.
(4) L-Citrulline <=> N-(L-Arginino)succinate. ATP + L-Citrulline + L-Aspartate <=> AMP + Diphosphate + N-(L-Arginino)succinate (R01954, EC 6.3.4.5). Catalysed by argininosuccinate synthase: 131316867, 131335144.
(5) N-(L-Arginino)succinate <=> L-Arginine. N-(L-Arginino)succinate <=> Fumarate + L-Arginine (R01086, EC 4.3.2.1). Catalysed by argininosuccinate lyase: 131331370.
(6) L-Arginine <=> CO2 + Ammonia. Reaction R13308. No gene is listed for this step.

Pantothenate biosynthesis, valine/L-aspartate => pantothenate (module M00119, partly present)
(1) L-Valine <=> 3-Methyl-2-oxobutanoic acid. Reaction R01214 (131302294, 131304088, 131329872, 131332481), as in step 5 of module M00019.
(2) 3-Methyl-2-oxobutanoic acid <=> 2-Dehydropantoate. 5,10-Methylenetetrahydrofolate + 3-Methyl-2-oxobutanoic acid + H2O <=> Tetrahydrofolate + 2-Dehydropantoate (R01226, EC 2.1.2.11). Catalysed by 3-methyl-2-oxobutanoate hydroxymethyltransferase: 131333177, 131334635.
(3) 2-Dehydropantoate <=> (R)-Pantoate. Reaction R02472. No gene is listed for this step.
(4) New starting compound: L-Aspartate <=> beta-Alanine. L-Aspartate <=> beta-Alanine + CO2 (R00489, EC 4.1.1.15). Catalysed by glutamate decarboxylase: 131301354, 131302688.
(5) (R)-Pantoate + beta-Alanine <=> Pantothenate. ATP + (R)-Pantoate + beta-Alanine <=> AMP + Diphosphate + Pantothenate (R02473, EC 6.3.2.1). Catalysed by pantoate--beta-alanine ligase: 131313197.

Trehalose biosynthesis, D-glucose-1P => trehalose (module M00565, partly present)
(1) D-Glucose 1-phosphate <=> ADP-glucose. ATP + D-Glucose 1-phosphate <=> Diphosphate + ADP-glucose (R00948, EC 2.7.7.27). Catalysed by glucose-1-phosphate adenylyltransferase: 131301797, 131309939, 131316914, 131325189, 131328548, 131331002.
(2) ADP-glucose <=> Amylose. ADP-glucose + Amylose <=> ADP + Amylose (R02421, EC 2.4.1.21, 2.4.1.242). Catalysed by starch synthase: 131303352, 131312404, 131315288, 131319812, 131332821, 131335095; granule-bound starch synthase: 131316490, 131319862.
(3) Amylose <=> Starch (R02110, EC 2.4.1.18). Catalysed by 1,4-alpha-glucan branching enzyme: 131322320, 131323284, 131330839.
(4) Starch <=> Maltodextrin. Starch + n H2O <=> (n+1) Maltodextrin (R11261, EC 3.2.1.68). Catalysed by isoamylase: 131315572, 131320935, 131331421.
(5) Maltodextrin <=> 1-alpha-D-[(1->4)-alpha-D-Glucosyl](n-1)-alpha-D-glucopyranoside. Reaction R01824. No gene is listed for this step.
(6) 1-alpha-D-[(1->4)-alpha-D-Glucosyl](n-1)-alpha-D-glucopyranoside <=> alpha,alpha-Trehalose. Reaction R11256. No gene is listed for this step.

Mugineic acid biosynthesis, methionine => 3-epihydroxymugineic acid (module M00953, partly present)
(1) L-Methionine <=> S-Adenosyl-L-methionine. Reaction R00177 (131308688, 131314899, 131320991, 131325475, 131327296), as in step 1 of module M00368.
(2) S-Adenosyl-L-methionine <=> Nicotianamine. 3 S-Adenosyl-L-methionine <=> 3 5'-Methylthioadenosine + Nicotianamine (R00075, EC 2.5.1.43). Catalysed by nicotianamine synthase: 131307468.
(3) Nicotianamine <=> 3''-Deamino-3''-oxonicotianamine. Reaction R07277. No gene is listed for this step.
(4) 3''-Deamino-3''-oxonicotianamine <=> 2'-Deoxymugineic acid. 2'-Deoxymugineic acid + NAD+ <=> 3''-Deamino-3''-oxonicotianamine + NADH + H+ (R07141, EC 1.1.1.285). Catalysed by 3''-deamino-3''-oxonicotianamine reductase: 131301744, 131301745, 131301746, 131310323, 131325986, 131336287. Alternatively: 2'-Deoxymugineic acid + NADP+ <=> 3''-Deamino-3''-oxonicotianamine + NADPH + H+ (R07142, EC 1.1.1.285). Catalysed by 3''-deamino-3''-oxonicotianamine reductase: 131301744, 131301745, 131301746, 131310323, 131325986, 131336287.
(5) 2'-Deoxymugineic acid <=> Mugineic acid. Reaction R07185. No gene is listed for this step.
(6) Mugineic acid <=> 3-Epihydroxymugineic acid. Reaction R07186. No gene is listed for this step.
(7) From the product of step 4: 2'-Deoxymugineic acid <=> 3-Epihydroxy-2'-deoxymugineic acid. Reaction R07187. No gene is listed for this step.
(8) 3-Epihydroxy-2'-deoxymugineic acid <=> 3-Epihydroxymugineic acid. Reaction R12826. No gene is listed for this step.

Phenylalanine biosynthesis, chorismate => phenylpyruvate => phenylalanine (module M00024, partly present)
(1) Chorismate <=> Prephenate. Reaction R01715 (131302301, 131311727, 131333883), as in step 1 of module M00040.
(2) Prephenate <=> Phenylpyruvate. Prephenate <=> Phenylpyruvate + H2O + CO2 (R01373, EC 4.2.1.51, 4.2.1.91). Catalysed by arogenate/prephenate dehydratase: 131310800, 131313609, 131318067, 131319531, 131330679, 131331607.
(3) Phenylpyruvate <=> L-Phenylalanine. L-Phenylalanine + 2-Oxoglutarate <=> Phenylpyruvate + L-Glutamate (R00694, EC 2.6.1.1, 2.6.1.5, 2.6.1.9). Catalysed by aspartate aminotransferase, chloroplastic: 131331836; tyrosine aminotransferase: 131323362, 131324882, 131324883, 131329096; histidinol-phosphate aminotransferase: 131301293; aspartate aminotransferase, cytoplasmic: 131315564; aspartate aminotransferase, mitochondrial: 131330056; bifunctional aspartate aminotransferase and glutamate/aspartate-prephenate aminotransferase: 131298190, 131298191, 131324330.

Melatonin biosynthesis, plants, tryptophan => serotonin => melatonin (module M00936, partly present)
(1) L-Tryptophan <=> Tryptamine. L-Tryptophan <=> Tryptamine + CO2 (R00685, EC 4.1.1.105, 4.1.1.28). Catalysed by aromatic-L-amino-acid/L-tryptophan decarboxylase: 131313253, 131320787.
(2) Tryptamine <=> Serotonin. Reaction R12659. No gene is listed for this step.
(3) Serotonin <=> N-Acetylserotonin. Acetyl-CoA + Serotonin <=> CoA + N-Acetylserotonin (R02911, EC 2.3.1.87). Catalysed by aralkylamine N-acetyltransferase: 131301375, 131326185.
(4) N-Acetylserotonin <=> Melatonin. S-Adenosyl-L-methionine + N-Acetylserotonin <=> S-Adenosyl-L-homocysteine + Melatonin (R03130, EC 2.1.1.4). Catalysed by caffeic acid 3-O-methyltransferase / acetylserotonin O-methyltransferase / flavone 3'-O-methyltransferase: 131297882, 131300318, 131300492, 131306389, 131306397, 131312075, 131324320; acetylserotonin O-methyltransferase, plant: 131309989, 131314185, 131314537, 131325574, 131325575, 131325576.

Flavanone biosynthesis, p-coumaroyl-CoA => liquiritigenin (module M00940, partly present)
(1) p-Coumaroyl-CoA <=> Isoliquiritigenin. p-Coumaroyl-CoA + 3 Malonyl-CoA + NADPH + H+ <=> Isoliquiritigenin + 4 CoA + 3 CO2 + NADP+ + H2O (R06568, EC 2.3.1.170). Catalysed by chalcone synthase: 131298431, 131300368, 131300396, 131300881, 131300885, 131300886, 131306416, 131318026, 131328733.
